# Starch and sucrose metabolism - Escherichia coli O157:H7 Sakai (EHEC)
KEGG pathway ecs00500
Organism: Escherichia coli O157:H7 Sakai (EHEC) (Prokaryotes > Bacteria > Enterobacteria > Escherichia)
Genes are placed on KEGG's reference pathway by orthology. The organism may not use every step.
Class: Metabolism > Carbohydrate metabolism

Glycogen biosynthesis, glucose-1P => glycogen/starch (module M00854, complete in this genome)
1) D-Glucose 1-phosphate => UDP-glucose. UTP + D-Glucose 1-phosphate <=> Diphosphate + UDP-glucose (R00289, EC 2.7.7.9). Catalysed by UTP--glucose-1-phosphate uridylyltransferase: galU (ECs_1738), wcaN (ECs_2846).
2) UDP-glucose => Amylose. Reaction R00292. No gene is listed for this step.
3) From the substrate of step 1: D-Glucose 1-phosphate => ADP-glucose. ATP + D-Glucose 1-phosphate <=> Diphosphate + ADP-glucose (R00948, EC 2.7.7.27). Catalysed by glucose-1-phosphate adenylyltransferase: glgC (ECs_4275).
4) ADP-glucose => Amylose. ADP-glucose + Amylose <=> ADP + Amylose (R02421, EC 2.4.1.21). Catalysed by starch synthase: glgA (ECs_4274).
5) Amylose <=> Starch (R02110, EC 2.4.1.18). Catalysed by 1,4-alpha-glucan branching enzyme: glgB (ECs_4277).

Glycogen degradation, glycogen => glucose-6P (module M00855, complete in this genome)
1) Starch => D-Glucose 1-phosphate. Starch + Orthophosphate <=> Amylose + D-Glucose 1-phosphate (R02111, EC 2.4.1.1). Catalysed by glycogen phosphorylase: glgP (ECs_4259), glgP (ECs_4273); 4-alpha-glucanotransferase: malQ (ECs_4258); glycogen debranching enzyme: glgX (ECs_4276).
2) D-Glucose 1-phosphate <=> D-Glucose 6-phosphate (R08639, EC 5.4.2.2). Catalysed by phosphoglucomutase: pgm (ECs_0719).

Further reactions
* D-Glucose => D-Glucose 6-phosphate. ATP + D-Glucose <=> ADP + D-Glucose 6-phosphate (R00299, EC 2.7.1.2). Catalysed by glucokinase: glk (ECs_3268).
* alpha,alpha-Trehalose => D-Glucose. alpha,alpha-Trehalose + H2O <=> 2 D-Glucose (R00010, EC 3.2.1.28). Catalysed by alpha,alpha-trehalase: treA (ECs_1701), treF (ECs_4399).
* beta-D-Glucose 1-phosphate <=> D-Glucose 6-phosphate (R11310, EC 5.4.2.6). Catalysed by beta-phosphoglucomutase: ycjU (ECs_1896).
* D-Glucose 6-phosphate <=> D-Fructose 6-phosphate (R00771, EC 5.3.1.9). Catalysed by glucose-6-phosphate isomerase: pgi (ECs_5008).
* UDP-glucose + D-Glucose 6-phosphate => alpha,alpha'-Trehalose 6-phosphate. UDP-glucose + alpha-D-Glucose 6-phosphate <=> UDP + alpha,alpha'-Trehalose 6-phosphate (R02737, EC 2.4.1.15). Catalysed by trehalose 6-phosphate synthase: otsA (ECs_2604).
* alpha,alpha'-Trehalose 6-phosphate => D-Glucose + D-Glucose 6-phosphate. H2O + alpha,alpha'-Trehalose 6-phosphate <=> D-Glucose + D-Glucose 6-phosphate (R00837, EC 3.2.1.122, 3.2.1.93). Catalysed by trehalose-6-phosphate hydrolase: treC (ECs_5216); maltose-6'-phosphate glucosidase: glvA (ECs_4622).
* alpha,alpha'-Trehalose 6-phosphate => alpha,alpha-Trehalose. alpha,alpha'-Trehalose 6-phosphate + H2O <=> alpha,alpha-Trehalose + Orthophosphate (R02778, EC 3.1.3.12). Catalysed by trehalose 6-phosphate phosphatase: otsB (ECs_2605).
* alpha,alpha-Trehalose => alpha,alpha'-Trehalose 6-phosphate. alpha,alpha-Trehalose + Protein N(pi)-phospho-L-histidine <=> alpha,alpha'-Trehalose 6-phosphate + Protein histidine (R02780, EC 2.7.1.201). Catalysed by sugar PTS system EIIA component: crr (ECs_3289); trehalose PTS system EIIBC or EIIBCA component: treB (ECs_5217).
* Cellobiose => D-Glucose. Cellobiose + H2O <=> 2 D-Glucose (R00306, EC 3.2.1.21). Catalysed by beta-glucosidase: bglX (ECs_3019).
* Cellobiose => 6-Phospho-beta-D-glucosyl-(1,4)-D-glucose. Protein N(pi)-phospho-L-histidine + Cellobiose <=> Protein histidine + 6-Phospho-beta-D-glucosyl-(1,4)-D-glucose (R11172, EC 2.7.1.205). Catalysed by cellobiose PTS system EIIA component: chbA (ECs_2442); cellobiose PTS system EIIB component: chbB (ECs_2444); cellobiose PTS system EIIC component: chbC (ECs_2443).
* 6-Phospho-beta-D-glucosyl-(1,4)-D-glucose => D-Glucose 6-phosphate + D-Glucose. 6-Phospho-beta-D-glucosyl-(1,4)-D-glucose + H2O <=> D-Glucose + D-Glucose 6-phosphate (R00839, EC 3.2.1.86). Catalysed by 6-phospho-beta-glucosidase: chbF (ECs_2440); 6-phospho-beta-glucosidase: bglB (ECs_3572), bglA (ECs_3773).
* Cellodextrin => Cellobiose + D-Glucose. Cellodextrin + (n-2) H2O <=> (n-2) D-Glucose + Cellobiose (R02887, EC 3.2.1.21). Catalysed by beta-glucosidase: bglX.
* Starch <=> Dextrin + Maltose (R02112, EC 3.2.1.1). Catalysed by alpha-amylase: amyA (ECs_2666), malS (ECs_4454).
* Maltose => D-Glucose. Maltose + H2O <=> 2 D-Glucose (R00028, EC 3.2.1.20). Catalysed by alpha-glucosidase: malZ (ECs_0453).
* Maltose => Maltose 6'-phosphate. Protein N(pi)-phospho-L-histidine + Maltose <=> Protein histidine + Maltose 6'-phosphate (R04111, EC 2.7.1.208). Catalysed by alpha-glucoside PTS system EIICB component: glvC (ECs_4623); sugar PTS system EIIA component: crr; maltose/glucose PTS system EIICB component: malX (ECs_2329).
* Maltose 6'-phosphate => D-Glucose + D-Glucose 6-phosphate. H2O + Maltose 6'-phosphate <=> D-Glucose + D-Glucose 6-phosphate (R00838, EC 3.2.1.122). Catalysed by maltose-6'-phosphate glucosidase: glvA.
* Maltose => D-Glucose + Amylose. Amylose + n D-Glucose <=> n Maltose (R05196, EC 2.4.1.25). Catalysed by 4-alpha-glucanotransferase: malQ.
* Maltodextrin => Maltose. Maltodextrin + H2O <=> Maltose (R11262, EC 3.2.1.1). Catalysed by alpha-amylase: amyA, malS.
* Sucrose => D-Glucose + D-Fructose. Sucrose + H2O <=> D-Fructose + D-Glucose (R00801, EC 3.2.1.20, 3.2.1.26). Catalysed by alpha-glucosidase: malZ; beta-fructofuranosidase: ECs_3243.
* D-Fructose => D-Fructose 6-phosphate. ATP + D-Fructose <=> ADP + D-Fructose 6-phosphate (R00760, EC 2.7.1.4). Catalysed by fructokinase: mak (ECs_0445), ECs_3242.
* Sucrose 6-phosphate => D-Fructose + D-Glucose 6-phosphate. Sucrose 6-phosphate + H2O <=> D-Fructose + D-Glucose 6-phosphate (R03921, EC 3.2.1.26). Catalysed by beta-fructofuranosidase: ECs_3243.
* UDP-glucose => Cellulose. UDP-glucose + Cellulose <=> UDP + Cellulose (R02889, EC 2.4.1.12). Catalysed by cellulose synthase (UDP-forming): bcsA (ECs_4413).
* beta-D-Glucoside => D-Glucose. beta-D-Glucoside + H2O <=> D-Glucose + ROH (R03527, EC 3.2.1.21). Catalysed by beta-glucosidase: bglX.

Modules complete in this genome
* Glycogen degradation, glycogen => glucose-6P (M00855)
* Glycogen biosynthesis, glucose-1P => glycogen/starch (M00854)
